A KEGG organism pathway
Organism: Guptibacillus hwajinpoensis (Prokaryotes > Bacteria > Bacilli > Guptibacillus)
Projected from a reference pathway through KEGG orthologs, so not all of it need apply to this organism.

## Reaction sequence 1
(1) ADP => dADP. dADP + Thioredoxin disulfide + H2O <=> Thioredoxin + ADP (R02017, EC 1.17.4.1). Catalysed by ribonucleoside-diphosphate reductase alpha chain: LC071_03715, LC071_07640; ribonucleoside-diphosphate reductase beta chain: LC071_07635, LC071_11505.
(2) dADP <=> dATP. ATP + dADP <=> ADP + dATP (R01137, EC 2.7.4.6). Catalysed by nucleoside-diphosphate kinase: ndk (LC071_02580).
(3) New starting compound: GDP => dGDP. dGDP + Thioredoxin disulfide + H2O <=> GDP + Thioredoxin (R02019, EC 1.17.4.1). Catalysed by ribonucleoside-diphosphate reductase alpha chain: LC071_03715, LC071_07640; ribonucleoside-diphosphate reductase beta chain: LC071_07635, LC071_11505.
(4) dGDP <=> dGTP. ATP + dGDP <=> ADP + dGTP (R01857, EC 2.7.4.6). Catalysed by nucleoside-diphosphate kinase: ndk.
(5) New starting compound: CDP => dCDP. dCDP + Thioredoxin disulfide + H2O <=> Thioredoxin + CDP (R02024, EC 1.17.4.1). Catalysed by ribonucleoside-diphosphate reductase alpha chain: LC071_03715, LC071_07640; ribonucleoside-diphosphate reductase beta chain: LC071_07635, LC071_11505.
(6) dCDP <=> dCTP. ATP + dCDP <=> ADP + dCTP (R02326, EC 2.7.4.6). Catalysed by nucleoside-diphosphate kinase: ndk.
(7) New starting compound: UDP <=> dUDP. dUDP + Thioredoxin disulfide + H2O <=> Thioredoxin + UDP (R02018, EC 1.17.4.1). Catalysed by ribonucleoside-diphosphate reductase alpha chain: LC071_03715, LC071_07640; ribonucleoside-diphosphate reductase beta chain: LC071_07635, LC071_11505.
(8) dUDP <=> dUTP. ATP + dUDP <=> ADP + dUTP (R02331, EC 2.7.4.6). Catalysed by nucleoside-diphosphate kinase: ndk.

## Reaction sequence 2
(1) IMP => Xanthosine 5'-phosphate. IMP + NAD+ + H2O <=> Xanthosine 5'-phosphate + NADH + H+ (R01130, EC 1.1.1.205). Catalysed by IMP dehydrogenase: guaB (LC071_11905).
(2) Xanthosine 5'-phosphate => GMP. ATP + Xanthosine 5'-phosphate + Ammonia <=> AMP + Diphosphate + GMP (R01230, EC 6.3.5.2). Catalysed by GMP synthase (glutamine-hydrolysing): guaA (LC071_13415). Alternatively: ATP + Xanthosine 5'-phosphate + L-Glutamine + H2O <=> AMP + Diphosphate + GMP + L-Glutamate (R01231, EC 6.3.5.2). Catalysed by GMP synthase (glutamine-hydrolysing): guaA.
(3) GMP <=> GDP. ATP + GMP <=> ADP + GDP (R00332, EC 2.7.4.8). Catalysed by guanylate kinase: gmk (LC071_21720).
(4) GDP <=> GTP. ATP + GDP <=> ADP + GTP (R00330, EC 2.7.4.6). Catalysed by nucleoside-diphosphate kinase: ndk.

## Reaction sequence 3
(1) UMP <=> UDP. ATP + UMP <=> ADP + UDP (R00158, EC 2.7.4.22). Catalysed by uridylate kinase: pyrH (LC071_21990).
(2) UDP <=> UTP. ATP + UDP <=> ADP + UTP (R00156, EC 2.7.4.6). Catalysed by nucleoside-diphosphate kinase: ndk.
(3) UTP => CTP. ATP + UTP + Ammonia <=> ADP + Orthophosphate + CTP (R00571, EC 6.3.4.2). Catalysed by CTP synthase: LC071_10550. Alternatively: ATP + UTP + L-Glutamine + H2O <=> ADP + Orthophosphate + CTP + L-Glutamate (R00573, EC 6.3.4.2). Catalysed by CTP synthase: LC071_10550.
(4) CTP <=> CDP. ATP + CDP <=> ADP + CTP (R00570, EC 2.7.4.6). Catalysed by nucleoside-diphosphate kinase: ndk.

## Reaction sequence 4 (genes listed for only part of it)
(1) UDP <=> dUDP. Reaction R02018 (LC071_03715, LC071_07640, LC071_07635, LC071_11505), as in step 7 of reaction sequence 1.
(2) dUDP <=> dUTP. Reaction R02331 (ndk), as in step 8 of reaction sequence 1.
(3) dUTP => dUMP. Reaction R02100. No gene is listed for this step.
(4) dUMP => dTMP. dUMP + 5,10-Methylenetetrahydrofolate <=> Dihydrofolate + dTMP (R02101, EC 2.1.1.45). Catalysed by thymidylate synthase: LC071_00475.
(5) dTMP => dTDP. ATP + dTMP <=> ADP + dTDP (R02094, EC 2.7.4.9). Catalysed by dTMP kinase: tmk (LC071_12055).
(6) dTDP <=> dTTP. ATP + dTDP <=> ADP + dTTP (R02093, EC 2.7.4.6). Catalysed by nucleoside-diphosphate kinase: ndk.

## Reaction sequence 5 (genes listed for only part of it)
(1) AMP => IMP. Reaction R00181. No gene is listed for this step.
(2) IMP => Inosine. IMP + H2O <=> Inosine + Orthophosphate (R01126, EC 3.1.3.5). Catalysed by 2',3'-cyclic-nucleotide 2'-phosphodiesterase / 3'-nucleotidase / 5'-nucleotidase: LC071_10150.
(3) From the substrate of step 1: AMP => Adenosine. AMP + H2O <=> Adenosine + Orthophosphate (R00183, EC 3.1.3.5). Catalysed by 2',3'-cyclic-nucleotide 2'-phosphodiesterase / 3'-nucleotidase / 5'-nucleotidase: LC071_10150.
(4) Adenosine => Inosine. Adenosine + H2O <=> Inosine + Ammonia (R01560, EC 3.5.4.4). Catalysed by purine-nucleoside/S-methyl-5'-thioadenosine phosphorylase / adenosine deaminase: pgeF (LC071_21595).
(5) Inosine <=> Hypoxanthine. Inosine + Orthophosphate <=> Hypoxanthine + alpha-D-Ribose 1-phosphate (R01863, EC 2.4.2.1). Catalysed by purine-nucleoside phosphorylase: deoD (LC071_20025); purine-nucleoside/S-methyl-5'-thioadenosine phosphorylase / adenosine deaminase: pgeF.
(6) Hypoxanthine => Xanthine. Reaction R01768 or R01769. No gene is listed for this step.
(7) Xanthine => Urate. Reaction R02103 or R02107. No gene is listed for this step.

## Reaction sequence 6 (genes listed for only part of it)
(1) IMP => N6-(1,2-Dicarboxyethyl)-AMP. Reaction R01135. No gene is listed for this step.
(2) N6-(1,2-Dicarboxyethyl)-AMP => AMP. N6-(1,2-Dicarboxyethyl)-AMP <=> Fumarate + AMP (R01083, EC 4.3.2.2). Catalysed by adenylosuccinate lyase: purB (LC071_13515).
(3) AMP <=> ADP. ATP + AMP <=> 2 ADP (R00127, EC 2.7.4.3). Catalysed by adenylate kinase: LC071_12670.
(4) ADP <=> ATP. ATP + NDP <=> ADP + Nucleoside triphosphate (R00331, EC 2.7.4.6). Catalysed by nucleoside-diphosphate kinase: ndk.

## Reaction sequence 7 (genes listed for only part of it)
(1) GMP => Guanosine. GMP + H2O <=> Guanosine + Orthophosphate (R01227, EC 3.1.3.5). Catalysed by 2',3'-cyclic-nucleotide 2'-phosphodiesterase / 3'-nucleotidase / 5'-nucleotidase: LC071_10150.
(2) Guanosine <=> Guanine. Guanosine + Orthophosphate <=> Guanine + alpha-D-Ribose 1-phosphate (R02147, EC 2.4.2.1). Catalysed by purine-nucleoside phosphorylase: deoD; purine-nucleoside/S-methyl-5'-thioadenosine phosphorylase / adenosine deaminase: pgeF.
(3) Guanine => Xanthine. Guanine + H2O <=> Xanthine + Ammonia (R01676, EC 3.5.4.3). Catalysed by guanine deaminase: LC071_16775.
(4) Xanthine => Urate. Reaction R02103 or R02107. No gene is listed for this step.

## Further reactions
Adenine <=> AMP. AMP + Diphosphate <=> Adenine + 5-Phospho-alpha-D-ribose 1-diphosphate (R00190, EC 2.4.2.7). Catalysed by adenine phosphoribosyltransferase: LC071_04840.
Adenine => Hypoxanthine. Adenine + H2O <=> Hypoxanthine + Ammonia (R01244, EC 3.5.4.2). Catalysed by adenine deaminase: ade (LC071_11450), LC071_13570.
Hypoxanthine => IMP. IMP + Diphosphate <=> Hypoxanthine + 5-Phospho-alpha-D-ribose 1-diphosphate (R01132, EC 2.4.2.8). Catalysed by hypoxanthine phosphoribosyltransferase: hpt (LC071_12260).
GMP => IMP. IMP + Ammonia + NADP+ <=> GMP + NADPH + H+ (R01134, EC 1.7.1.7). Catalysed by GMP reductase: guaC (LC071_16945).
dGTP => Deoxyguanosine. dGTP + H2O <=> Deoxyguanosine + Triphosphate (R01856, EC 3.1.5.1). Catalysed by dGTPase: dgt (LC071_22340).
Deoxyguanosine => dGMP. ATP + Deoxyguanosine <=> ADP + dGMP (R01967, EC 2.7.1.113). Catalysed by deoxyguanosine kinase: LC071_11940.
dGMP => Deoxyguanosine. dGMP + H2O <=> Deoxyguanosine + Orthophosphate (R01968, EC 3.1.3.5). Catalysed by 2',3'-cyclic-nucleotide 2'-phosphodiesterase / 3'-nucleotidase / 5'-nucleotidase: LC071_10150.
Deoxyguanosine <=> Guanine. Deoxyguanosine + Orthophosphate <=> Guanine + 2-Deoxy-D-ribose 1-phosphate (R01969, EC 2.4.2.1). Catalysed by purine-nucleoside phosphorylase: deoD.
Guanine => GMP. GMP + Diphosphate <=> Guanine + 5-Phospho-alpha-D-ribose 1-diphosphate (R01229, EC 2.4.2.22, 2.4.2.8). Catalysed by hypoxanthine phosphoribosyltransferase: hpt; xanthine phosphoribosyltransferase: LC071_01350.
dGMP <=> dGDP. ATP + dGMP <=> ADP + dGDP (R02090, EC 2.7.4.8). Catalysed by guanylate kinase: gmk.
Uracil => UMP. UMP + Diphosphate <=> Uracil + 5-Phospho-alpha-D-ribose 1-diphosphate (R00966, EC 2.4.2.9). Catalysed by uracil phosphoribosyltransferase: upp (LC071_10425); pyrimidine operon attenuation protein / uracil phosphoribosyltransferase: pyrR (LC071_21640).
UMP => Uridine. UMP + H2O <=> Uridine + Orthophosphate (R00963, EC 3.1.3.5). Catalysed by 2',3'-cyclic-nucleotide 2'-phosphodiesterase / 3'-nucleotidase / 5'-nucleotidase: LC071_10150.
Uridine => UMP. ATP + Uridine <=> ADP + UMP (R00964, EC 2.7.1.48). Catalysed by uridine kinase: udk (LC071_04720), LC071_19090.
Uridine => UMP. GTP + Uridine <=> GDP + UMP (R00968, EC 2.7.1.48). Catalysed by uridine kinase: udk, LC071_19090.
Uridine <=> Uracil. Uridine + Orthophosphate <=> Uracil + alpha-D-Ribose 1-phosphate (R01876, EC 2.4.2.2). Catalysed by pyrimidine-nucleoside phosphorylase: LC071_02970.
CMP => Cytidine. CMP + H2O <=> Cytidine + Orthophosphate (R00511, EC 3.1.3.5). Catalysed by 2',3'-cyclic-nucleotide 2'-phosphodiesterase / 3'-nucleotidase / 5'-nucleotidase: LC071_10150.
Cytidine => CMP. ATP + Cytidine <=> ADP + CMP (R00513, EC 2.7.1.48). Catalysed by uridine kinase: udk, LC071_19090.
CMP <=> CDP. ATP + CMP <=> ADP + CDP (R00512, EC 2.7.4.25). Catalysed by CMP/dCMP kinase: cmk (LC071_02680).
Cytidine => CMP. GTP + Cytidine <=> GDP + CMP (R00517, EC 2.7.1.48). Catalysed by uridine kinase: udk, LC071_19090.
Cytidine => Uridine. Cytidine + H2O <=> Uridine + Ammonia (R01878, EC 3.5.4.5). Catalysed by cytidine deaminase: LC071_04270, LC071_19065.
Cytidine <=> Cytosine. Cytidine + Orthophosphate <=> Cytosine + alpha-D-Ribose 1-phosphate (R02296, EC 2.4.2.2). Catalysed by pyrimidine-nucleoside phosphorylase: LC071_02970.
dCMP => dUMP. dCMP + H2O <=> dUMP + Ammonia (R01663, EC 3.5.4.12). Catalysed by dCMP deaminase: LC071_04415.
dUMP => dUDP. ATP + dUMP <=> ADP + dUDP (R02098, EC 2.7.4.9). Catalysed by dTMP kinase: tmk.
dUMP => Deoxyuridine. dUMP + H2O <=> Deoxyuridine + Orthophosphate (R02102, EC 3.1.3.5). Catalysed by 2',3'-cyclic-nucleotide 2'-phosphodiesterase / 3'-nucleotidase / 5'-nucleotidase: LC071_10150.
Deoxyuridine => dUMP. ATP + Deoxyuridine <=> ADP + dUMP (R02099, EC 2.7.1.21). Catalysed by thymidine kinase: LC071_10505.
dCMP => Deoxycytidine. dCMP + H2O <=> Deoxycytidine + Orthophosphate (R01664, EC 3.1.3.5). Catalysed by 2',3'-cyclic-nucleotide 2'-phosphodiesterase / 3'-nucleotidase / 5'-nucleotidase: LC071_10150.
Deoxycytidine => dCMP. ATP + Deoxycytidine <=> ADP + dCMP (R01666, EC 2.7.1.74). Catalysed by deoxyadenosine/deoxycytidine kinase: LC071_11935.
dCMP <=> dCDP. ATP + dCMP <=> ADP + dCDP (R01665, EC 2.7.4.25). Catalysed by CMP/dCMP kinase: cmk.
Deoxycytidine => Deoxyuridine. Deoxycytidine + H2O <=> Deoxyuridine + Ammonia (R02485, EC 3.5.4.5). Catalysed by cytidine deaminase: LC071_04270, LC071_19065.
dTMP => Thymidine. dTMP + H2O <=> Thymidine + Orthophosphate (R01569, EC 3.1.3.5). Catalysed by 2',3'-cyclic-nucleotide 2'-phosphodiesterase / 3'-nucleotidase / 5'-nucleotidase: LC071_10150.
Thymidine => dTMP. ATP + Thymidine <=> ADP + dTMP (R01567, EC 2.7.1.21). Catalysed by thymidine kinase: LC071_10505.
Thymidine <=> Thymine. Thymidine + Orthophosphate <=> Thymine + 2-Deoxy-D-ribose 1-phosphate (R01570, EC 2.4.2.2). Catalysed by pyrimidine-nucleoside phosphorylase: LC071_02970.
dTTP => dTMP. dTTP + H2O <=> dTMP + Diphosphate (R11323, EC 3.6.1.-). Catalysed by nucleoside triphosphate pyrophosphatase: LC071_05060.
Inosine => Hypoxanthine. Inosine + H2O <=> Hypoxanthine + D-Ribose (R01770, EC 3.2.2.1). Catalysed by purine nucleosidase: LC071_19685.
Adenosine => Adenine. Adenosine + H2O <=> Adenine + D-Ribose (R01245, EC 3.2.2.1). Catalysed by purine nucleosidase: LC071_19685.
Adenosine <=> Adenine. Adenosine + Orthophosphate <=> Adenine + alpha-D-Ribose 1-phosphate (R01561, EC 2.4.2.1). Catalysed by purine-nucleoside phosphorylase: deoD; purine-nucleoside/S-methyl-5'-thioadenosine phosphorylase / adenosine deaminase: pgeF.
Xanthine => Xanthosine 5'-phosphate. Xanthosine 5'-phosphate + Diphosphate <=> Xanthine + 5-Phospho-alpha-D-ribose 1-diphosphate (R02142, EC 2.4.2.22, 2.4.2.8). Catalysed by hypoxanthine phosphoribosyltransferase: hpt; xanthine phosphoribosyltransferase: LC071_01350.
Xanthosine 5'-phosphate => Xanthosine. Xanthosine 5'-phosphate + H2O <=> Xanthosine + Orthophosphate (R02719, EC 3.1.3.5). Catalysed by 2',3'-cyclic-nucleotide 2'-phosphodiesterase / 3'-nucleotidase / 5'-nucleotidase: LC071_10150.
Xanthosine => Xanthine. Xanthosine + H2O <=> Xanthine + D-Ribose (R02143, EC 3.2.2.1). Catalysed by purine nucleosidase: LC071_19685.
Xanthosine <=> Xanthine. Xanthosine + Orthophosphate <=> Xanthine + alpha-D-Ribose 1-phosphate (R02297, EC 2.4.2.1). Catalysed by purine-nucleoside phosphorylase: deoD.
UTP => UMP. UTP + H2O <=> UMP + Diphosphate (R00662, EC 3.6.1.-). Catalysed by nucleoside triphosphate pyrophosphatase: LC071_05060.
CTP => CMP. CTP + H2O <=> CMP + Diphosphate (R00515, EC 3.6.1.-). Catalysed by nucleoside triphosphate pyrophosphatase: LC071_05060.
Guanosine => Guanine. Guanosine + H2O <=> Guanine + D-Ribose (R01677, EC 3.2.2.1). Catalysed by purine nucleosidase: LC071_19685.
XTP => Xanthosine 5'-phosphate. XTP + H2O <=> Xanthosine 5'-phosphate + Diphosphate (R02720, EC 3.6.1.66). Catalysed by XTP/dITP diphosphohydrolase: LC071_05205.
dIDP <=> dITP. ATP + dIDP <=> ADP + dITP (R03530, EC 2.7.4.6). Catalysed by nucleoside-diphosphate kinase: ndk.
dITP => 2'-Deoxyinosine 5'-phosphate. dITP + H2O <=> 2'-Deoxyinosine 5'-phosphate + Diphosphate (R03531, EC 3.6.1.66). Catalysed by XTP/dITP diphosphohydrolase: LC071_05205.
2'-Deoxyinosine 5'-phosphate => Deoxyinosine. 2'-Deoxyinosine 5'-phosphate + H2O <=> Deoxyinosine + Orthophosphate (R12958, EC 3.1.3.5). Catalysed by 2',3'-cyclic-nucleotide 2'-phosphodiesterase / 3'-nucleotidase / 5'-nucleotidase: LC071_10150.
Deoxyinosine <=> Hypoxanthine. Deoxyinosine + Orthophosphate <=> Hypoxanthine + 2-Deoxy-D-ribose 1-phosphate (R02748, EC 2.4.2.1). Catalysed by purine-nucleoside phosphorylase: deoD.
XTP => XDP. XTP + H2O <=> XDP + Orthophosphate (R12589, EC 3.6.1.73). Catalysed by inosine/xanthosine triphosphatase: LC071_05930.
ITP => IDP. ITP + H2O <=> IDP + Orthophosphate (R00719, EC 3.6.1.73). Catalysed by inosine/xanthosine triphosphatase: LC071_05930.
IDP <=> ITP. ATP + IDP <=> ADP + ITP (R00722, EC 2.7.4.6). Catalysed by nucleoside-diphosphate kinase: ndk.
dAMP <=> dADP. ATP + dAMP <=> ADP + dADP (R01547, EC 2.7.4.3). Catalysed by adenylate kinase: LC071_12670.
dAMP => Deoxyadenosine. dAMP + H2O <=> Deoxyadenosine + Orthophosphate (R02088, EC 3.1.3.5). Catalysed by 2',3'-cyclic-nucleotide 2'-phosphodiesterase / 3'-nucleotidase / 5'-nucleotidase: LC071_10150.
Deoxyadenosine => dAMP. ATP + Deoxyadenosine <=> ADP + dAMP (R02089, EC 2.7.1.76). Catalysed by deoxyadenosine/deoxycytidine kinase: LC071_11935.
Deoxyadenosine <=> Adenine. Deoxyadenosine + Orthophosphate <=> Adenine + 2-Deoxy-D-ribose 1-phosphate (R02557, EC 2.4.2.1). Catalysed by purine-nucleoside phosphorylase: deoD.

Name of this pathway: Nucleotide metabolism - Guptibacillus hwajinpoensis
KEGG pathway phj01232
Class: Pathway map

## Modules complete in this genome
Guanine ribonucleotide biosynthesis, IMP => GDP,GTP (M00050)
Pyrimidine ribonucleotide biosynthesis, UMP => UDP/UTP,CDP/CTP (M00052)
Deoxyribonucleotide biosynthesis, ADP/GDP/CDP/UDP => dATP/dGTP/dCTP/dUTP (M00053)
